# Biosynthesis of various plant secondary metabolites - Enterobacter cloacae subsp. cloacae ATCC 13047
KEGG pathway enc00999
Organism: Enterobacter cloacae subsp. cloacae ATCC 13047 (Prokaryotes > Bacteria > Enterobacteria > Enterobacter)
The steps and any description are KEGG's general ones. This genome's genes are matched to them by orthology.
Class: Metabolism > Biosynthesis of other secondary metabolites

Reactions:
- L-Methionine => S-Adenosyl-L-methionine. Orthophosphate + Diphosphate + S-Adenosyl-L-methionine <=> ATP + L-Methionine + H2O (R00177, EC 2.5.1.6). Catalysed by S-adenosylmethionine synthetase: ECL_04271.
- cis-beta-D-Glucosyl-2-hydroxycinnamate => cis-2-Hydroxycinnamate. cis-beta-D-Glucosyl-2-hydroxycinnamate + H2O <=> cis-2-Hydroxycinnamate + D-Glucose (R04998, EC 3.2.1.21). Catalysed by beta-glucosidase: ECL_03442.
- 3-Dehydroshikimate => 3,5-Dehydroshikimate. 3-Dehydroshikimate + NADP+ <=> 3,5-Dehydroshikimate + NADPH + H+ (R12885, EC 1.1.1.25). Catalysed by shikimate dehydrogenase: ECL_04658.
